(S)-lactate fermentation to propanoate, acetate and hydrogen in an organism or community that the file does not name
Subsystem of GCA_023347275.1 (dienerlab/2026_strain_course), a genome-scale metabolic model of an organism or community that the file does not name. It holds 15 reactions and 6 genes.

1. Acetyl-CoA:formate C-acetyltransferase (rxn00157_c0), EC 2.3.1.54
   Pyruvate + CoA => Acetyl-CoA + Formate  (cytosol)
   Genes: CP094468_1_489

2. acetyl-CoA:phosphate acetyltransferase (rxn00173_c0), EC 2.3.1.8
   Phosphate + Acetyl-CoA <=> CoA + Acetylphosphate  (cytosol)
   Genes: CP094468_1_1700

3. ATP:acetate phosphotransferase (rxn00225_c0), EC 2.7.2.1
   ATP + Acetate <=> ADP + Acetylphosphate  (cytosol)
   Genes: CP094468_1_2254

4. (S)-malate:NAD+ oxidoreductase (rxn00248_c0), EC 1.1.1.37
   NAD + L-Malate <=> H+ + NADH + Oxaloacetate  (cytosol)

5. ATP:propanoate phosphotransferase (rxn00985_c0), EC 2.7.2.15, 2.7.2.1
   ATP + Propionate <=> ADP + Propionyl phosphate  (cytosol)
   Genes: CP094468_1_2254

6. 3-(3,5-Diiodo-4-hydroxyphenyl)lactate:NAD+ oxidoreductase (rxn02459_c0), EC 1.1.1.37
   NAD + 3-(3,5-Diiodo-4-hydroxyphenyl)lactate <=> H+ + NADH + 3,5-Diiodo-4-hydroxyphenylpyruvate  (cytosol)

7. propanoyl-CoA:formate C-propanoyltransferase (rxn04794_c0), EC 2.3.1.-, 2.3.1.54
   CoA + 2-Oxobutyrate => Formate + Propionyl-CoA  (cytosol)
   Genes: CP094468_1_489

8. methylmalonyl-CoA carboxy-lyase (rxn15539_c0), EC 4.1.1.9
   H+ + L-methylmalonyl-CoA => CO2 + Propionyl-CoA  (cytosol)
   Genes: CP094468_1_1412 or CP094468_1_1462 or CP094468_1_1835

9. fumarate reductase (rxn08527_c0), EC 1.3.5.1
   Fumarate + Menaquinol 8 => Succinate + Menaquinone 8  (cytosol)

10. fumarate reductase complex (i.e. FRD, involved in anaerobic respiration, repressed in aerobic respiration) (rxn09272_c0), EC 1.3.5.1
   Succinate + Ubiquinone-8 => Fumarate + Ubiquinol-8  (cytosol)

11. fumarate reductase (rxn08528_c0), EC 1.3.5.1
   Fumarate + 2-Demethylmenaquinol 8 => Succinate + 2-Demethylmenaquinone 8  (cytosol)

12. Succinic dehydrogenase (rxn09417_c0), EC 1.3.5.1
   Succinate + Ubiquinone-6 => Fumarate + Ubiquinol-6  (cytosol)

13. fumarate reductase (rxn10619_c0), EC 1.3.5.1
   Fumarate + Menaquinol6 => Succinate + Menaquinone6  (cytosol)

14. succinate dehydrogenase (menaquinol 7:0 proton) (rxn13706_c0), EC 1.3.5.1
   Fumarate [cytosol] + mql7 [extracellular space] <=> Succinate [cytosol] + Menaquinone 7 [extracellular space]

15. succinate dehydrogenase (methylmenaquinol 7: 0proton) (rxn13707_c0), EC 1.3.5.1
   Fumarate [cytosol] + methymenaquinol 7 [extracellular space] => Succinate [cytosol] + methylmenaquinone 7 [extracellular space]